Reactions with no subsystem in Symbiobacterium thermophilum IAM 14863 (part 2 of 4)
Subsystem of Symbiobacterium_thermophilum_IAM_14863_SEED_model (yw595/SEED), a genome-scale metabolic model of Symbiobacterium thermophilum IAM 14863. It holds 561 reactions and 273 genes.

130. maltose transport via PEP:Pyr PTS (rxn05607)
   Phosphoenolpyruvate [cytosol] + Maltose [extracellular] ⇌ Pyruvate [cytosol] + maltose-6-phosphate [cytosol]
   Genes: peg.2344 and peg.915 and peg.3147

131. Galactitol transport via PEP:Pyr PTS (rxn05567)
   Phosphoenolpyruvate [cytosol] + Dulcose [extracellular] ⇌ Pyruvate [cytosol] + Galactitol 1-phosphate [cytosol]
   Genes: peg.915 and peg.3147

132. Fructose transport via PEP:Pyr PTS (f6p generating) (rxn10175)
   Phosphoenolpyruvate [cytosol] + D-Fructose [extracellular] ⇌ Pyruvate [cytosol] + D-fructose-6-phosphate [cytosol]
   Genes: peg.915 and peg.3147

133. D-glucosamine transport via PEP:Pyr PTS (rxn05569)
   Phosphoenolpyruvate [cytosol] + GLUM [extracellular] ⇌ Pyruvate [cytosol] + D-Glucosamine phosphate [cytosol]
   Genes: peg.915 and peg.3147

134. N-acetyl-D-mannosamine transport via PTS (rxn10183)
   Phosphoenolpyruvate [cytosol] + N-Acetyl-D-mannosamine [extracellular] ⇌ Pyruvate [cytosol] + N-Acetylmannosamine 6-phosphate [cytosol]
   Genes: peg.915 and peg.3147

135. mannitol transport via PEP:Pyr PTS (rxn05617)
   Phosphoenolpyruvate [cytosol] + D-Mannitol [extracellular] ⇌ Pyruvate [cytosol] + D-mannitol-1-phosphate [cytosol]
   Genes: peg.915 and peg.3147

136. sucrose transport via PEP:Pyr PTS (rxn05655)
   Phosphoenolpyruvate [cytosol] + Sucrose [extracellular] ⇌ Pyruvate [cytosol] + 6-Phosphosucrose [cytosol]
   Genes: peg.915 and peg.3147

137. trehalose transport via PEP:Pyr PTS (rxn02005), EC 2.7.1.69
   Phosphoenolpyruvate [cytosol] + TRHL [extracellular] ⇌ Pyruvate [cytosol] + Trehalose 6-phosphate [cytosol]
   Genes: peg.915 and peg.3147

138. D-sorbitol transport via PEP:Pyr PTS (rxn10184)
   Phosphoenolpyruvate [cytosol] + Sorbitol [extracellular] ⇌ Pyruvate [cytosol] + Sorbitol 6-phosphate [cytosol]
   Genes: peg.915 and peg.3147

139. 6-Phospho-beta-D-glucosyl-(1,4)-D-gluxose glucohydrolase (rxn00608), EC 3.2.1.86
   H2O + cellobiose 6-phoshate ⇌ D-Glucose + D-glucose-6-phosphate  (cytosol)
   Genes: peg.914

140. alpha-D-Glucose 6-phosphate ketol-isomerase (rxn01977), EC 5.1.3.15
   D-glucose-6-phosphate ⇌ beta-D-Glucose 6-phosphate  (cytosol)
   Genes: peg.966

141. Salicin 6-phosphate glucohydrolase (rxn09992), EC 3.2.1.86
   H2O + Salicin-6P ⇌ D-glucose-6-phosphate + Saligenin  (cytosol)
   Genes: peg.914

142. Arbutin 6-phosphate glucohydrolase (rxn08025), EC 3.2.1.86
   H2O + Arbutin-6P ⇌ D-glucose-6-phosphate + Quinol  (cytosol)
   Genes: peg.914

143. alpha-D-Glucose 1-phosphate 1,6-phosphomutase (rxn00704), EC 5.4.2.5
   Glucose-1-phosphate ⇌ D-glucose-6-phosphate  (cytosol)
   Genes: peg.2613

144. fumarate reductase (rxn08528), EC 1.3.99.1
   Fumarate + 2-Demethylmenaquinol 8 ⇌ Succinate + 2-Demethylmenaquinone 8  (cytosol)
   Genes: (peg.2527 and peg.2528 and peg.2529 and peg.2530) or (peg.2527 and peg.2528 and peg.2529 and peg.2530 and peg.3045 and peg.3046 and peg.3047) or (peg.3045 and peg.3046 and peg.3047)

145. fumarate reductase (rxn08527), EC 1.3.99.1
   Fumarate + Menaquinol 8 ⇌ Succinate + Menaquinone 8  (cytosol)
   Genes: (peg.2527 and peg.2528 and peg.2529 and peg.2530) or (peg.2527 and peg.2528 and peg.2529 and peg.2530 and peg.3045 and peg.3046 and peg.3047) or (peg.3045 and peg.3046 and peg.3047)

146. Succinate-semialdehyde:NADP+ oxidoreductase (rxn00509), EC 1.2.1.16, 1.2.1.79
   H2O + NADP + 4-Oxobutanoate ⇌ NADPH + Succinate + 2 H+  (cytosol)
   Genes: peg.691

147. succinate dehydrogenase (irreversible) (rxn09272), EC 1.3.99.1
   Succinate + Ubiquinone-8 ⇌ Fumarate + Ubiquinol-8  (cytosol)
   Genes: (peg.2527 and peg.2528 and peg.2529 and peg.2530) or (peg.2527 and peg.2528 and peg.2529 and peg.2530 and peg.3045 and peg.3046 and peg.3047) or (peg.3045 and peg.3046 and peg.3047)

148. N-Succinyl-LL-2,6-diaminoheptanedioate amidohydrolase (rxn01973), EC 3.5.1.18
   H2O + N-Succinyl-L-2,6-diaminopimelate ⇌ Succinate + LL-2,6-Diaminopimelate  (cytosol)
   Genes: GAPFILLING

149. NADH dehydrogenase (menaquinone-8 & 2 protons) (rxn10123), EC 1.6.5.3
   NADH [cytosol] + 3 H+ [cytosol] + Menaquinone 8 [cytosol] ⇌ NAD [cytosol] + 2 H+ [extracellular] + Menaquinol 8 [cytosol]
   Genes: peg.2974

150. cytochrome oxidase bd (menaquinol-8: 2 protons) (rxn10806)
   0.5 O2 [cytosol] + 2 H+ [cytosol] + Menaquinol 8 [cytosol] → H2O [cytosol] + 2 H+ [extracellular] + Menaquinone 8 [cytosol]
   Genes: (peg.2527 and peg.2528) or (peg.3047) or (peg.613 and peg.614)

151. NADH dehydrogenase (menaquinone-8 & 0 protons) (rxn08971), EC 1.6.5.3
   NADH + H+ + Menaquinone 8 → NAD + Menaquinol 8  (cytosol)
   Genes: peg.924

152. Nitrate reductase (Menaquinol-8) (rxn10121)
   2 H+ [cytosol] + Nitrate [cytosol] + Menaquinol 8 [cytosol] ⇌ H2O [cytosol] + 2 H+ [extracellular] + Nitrite [cytosol] + Menaquinone 8 [cytosol]
   Genes: peg.881

153. Reduced azurin:oxygen oxidoreductase (rxn05890), EC 1.7.2.1
   H2O + NO + Oxidized azurin ⇌ 2 H+ + Nitrite + Reduced azurin  (cytosol)
   Genes: peg.709

154. ammonia:ferricytochrome-c oxidoreductase (rxn03978), EC 1.7.2.2
   2 H2O + NH3 + 6 Cytochrome c3+ ⇌ 8 H+ + Nitrite + 6 Cytochrome c2+  (cytosol)
   Genes: peg.698

155. ammonium-hydroxide:NADP+ oxidoreductase (rxn00568), EC 1.7.1.4
   3 NADH + 5 H+ + Nitrite → 2 H2O + 3 NAD + NH3  (cytosol)
   Genes: peg.881

156. Nitrate reductase (Ubiquinol-8) (rxn10120), EC 1.7.99.4
   2 H+ [cytosol] + Nitrate [cytosol] + Ubiquinol-8 [cytosol] ⇌ H2O [cytosol] + 2 H+ [extracellular] + Nitrite [cytosol] + Ubiquinone-8 [cytosol]
   Genes: peg.881

157. cytochrome-c oxidase (H+/e- = 2) (rxn10043), EC 1.9.3.1
   0.5 O2 [cytosol] + 6 H+ [cytosol] + 2 Cytochrome c2+ [cytosol] ⇌ H2O [cytosol] + 4 H+ [extracellular] + 2 Cytochrome c3+ [cytosol]
   Genes: peg.2024 and peg.2025 and peg.2026

158. Glycolate oxidase (rxn08656)
   Glycolate + Menaquinone 8 → Glyoxalate + Menaquinol 8  (cytosol)
   Genes: peg.952

159. Glycolate oxidase (rxn08655)
   Glycolate + Ubiquinone-8 ⇌ Glyoxalate + Ubiquinol-8  (cytosol)
   Genes: peg.952

160. Dimethyl sulfoxide reductase (Menaquinol 8) (rxn08354)
   DMSO + Menaquinol 8 ⇌ H2O + Methyl sulfide + Menaquinone 8  (cytosol)
   Genes: (peg.683 and peg.682 and peg.681) or (peg.1985 and peg.1983) or (peg.2239 and peg.2238 and peg.2237)

161. Dimethyl sulfoxide reductase (Demethylmenaquinol 8) (rxn08356)
   DMSO + 2-Demethylmenaquinol 8 ⇌ H2O + Methyl sulfide + 2-Demethylmenaquinone 8  (cytosol)
   Genes: (peg.683 and peg.682 and peg.681) or (peg.1985 and peg.1983) or (peg.2239 and peg.2238 and peg.2237)

162. NADH dehydrogenase (demethylmenaquinone-8 & 0 protons) (rxn08976), EC 1.6.5.2, 1.6.5.3
   NADH + H+ + 2-Demethylmenaquinone 8 → NAD + 2-Demethylmenaquinol 8  (cytosol)
   Genes: peg.924

163. NADH dehydrogenase (demethylmenaquinone-8 & 2.8 protons) (rxn10124), EC 1.6.5.3
   NADH [cytosol] + 3.8 H+ [cytosol] + 2-Demethylmenaquinone 8 [cytosol] ⇌ NAD [cytosol] + 2.8 H+ [extracellular] + 2-Demethylmenaquinol 8 [cytosol]
   Genes: peg.2974

164. Trimethylamine N-oxide reductase (demethylmenaquinol 8) (rxn09315)
   H+ + (CH3)3NO + 2-Demethylmenaquinol 8 ⇌ H2O + (CH3)3N + 2-Demethylmenaquinone 8  (cytosol)
   Genes: (peg.683 and peg.682 and peg.681) or (peg.1985 and peg.1983) or (peg.2239 and peg.2238 and peg.2237)

165. Trimethylamine N-oxide reductase (menaquinol 8) (rxn09313)
   H+ + (CH3)3NO + Menaquinol 8 ⇌ H2O + (CH3)3N + Menaquinone 8  (cytosol)
   Genes: (peg.683 and peg.682 and peg.681) or (peg.1985 and peg.1983) or (peg.2239 and peg.2238 and peg.2237)

166. glycerol-3-phosphate dehydrogenase (menaquinone-8) (rxn08557), EC 1.1.99.5
   Glycerol-3-phosphate + Menaquinone 8 → Glycerone-phosphate + Menaquinol 8  (cytosol)
   Genes: (peg.1914 and peg.1915 and peg.1916) or (peg.407)

167. dihydroorotic acid (menaquinone-8) (rxn08336), EC 1.3.3.1
   S-Dihydroorotate + Menaquinone 8 → Orotate + Menaquinol 8  (cytosol)
   Genes: peg.1212 and peg.1213

168. Orotidine-5'-phosphate:pyrophosphate phosphoribosyltransferase (rxn01362), EC 2.4.2.10
   PRPP + Orotate → PPi + Orotidylic acid  (cytosol)
   Genes: peg.1214

169. Orotidine-5'-phosphate carboxy-lyase (rxn00710), EC 4.1.1.23
   H+ + Orotidylic acid → CO2 + UMP  (cytosol)
   Genes: peg.1197

170. Glycolate oxidase (rxn08657)
   Glycolate + 2-Demethylmenaquinone 8 → Glyoxalate + 2-Demethylmenaquinol 8  (cytosol)
   Genes: peg.952

171. Lysophospholipase L2 (2-acylglycerophosphotidate, n-C12:0) (rxn08817), EC 3.1.1.5
   H2O + 2-dodecanoyl-sn-glycerol 3-phosphate ⇌ H+ + Glycerol-3-phosphate + ddca  (cytosol)
   Genes: peg.2673

172. glycerol-3-phosphate dehydrogenase (ubiquinone-8) (rxn08556), EC 1.1.5.3, 1.1.99.5
   Glycerol-3-phosphate + Ubiquinone-8 → Glycerone-phosphate + Ubiquinol-8  (cytosol)
   Genes: (peg.1914 and peg.1915 and peg.1916) or (peg.407)

173. Lysophospholipase L1 (2-acylglycerophosphotidate, n-C14:1) (periplasm) (rxn08798), EC 3.1.1.5
   H2O + 1-tetradec-7-enoyl-sn-glycerol 3-phosphate ⇌ H+ + Glycerol-3-phosphate + tetradecenoate  (cytosol)
   Genes: peg.2673

174. glycerol-3-phosphate acyltransferase (C16:1) (rxn08550), EC 2.3.1.15
   Glycerol-3-phosphate + Hexadecenoyl-ACP → ACP + 1-hexadec-9-enoyl-sn-glycerol 3-phosphate  (cytosol)
   Genes: peg.1388 and peg.1618

175. 1-hexadec-7-enoyl-sn-glycerol 3-phosphate O-acyltransferase (n-C16:1) (rxn08087), EC 2.3.1.51
   Hexadecenoyl-ACP + 1-hexadec-9-enoyl-sn-glycerol 3-phosphate → ACP + 1,2-dihexadec-9-enoyl-sn-glycerol 3-phosphate  (cytosol)
   Genes: peg.1607

176. CDP-diacylglycerol synthetase (n-C16:1) (rxn08310), EC 2.7.7.41
   CTP + 1,2-dihexadec-9-enoyl-sn-glycerol 3-phosphate ⇌ PPi + CDP-1,2-dihexadec-9-enoylglycerol  (cytosol)
   Genes: peg.1438

177. Phosphatidylserine syntase (n-C16:1) (rxn09209), EC 2.7.8.8
   L-Serine + CDP-1,2-dihexadec-9-enoylglycerol → CMP + H+ + phosphatidylserine dihexadec-9-enoyl  (cytosol)
   Genes: peg.1654

178. Phosphatidylserine decarboxylase (n-C16:1) (rxn09201), EC 4.1.1.65
   2 H+ + phosphatidylserine dihexadec-9-enoyl ⇌ CO2 + phosphatidylethanolamine dihexadec-9enoyl  (cytosol)
   Genes: peg.1653

179. diacylglycerol kinase (n-C16:1) (rxn08298), EC 2.7.1.107
   ATP + 1,2-Diacyl-sn-glycerol dihexadec-9-enoyl ⇌ ADP + 1,2-dihexadec-9-enoyl-sn-glycerol 3-phosphate  (cytosol)
   Genes: peg.508

180. Lysophospholipase L2 (2-acylglycerophosphotidate, n-C16:1) (rxn08821), EC 3.1.1.5
   H2O + 2-hexadec-9-enoyl-sn-glycerol 3-phosphate ⇌ H+ + Glycerol-3-phosphate + hexadecenoate  (cytosol)
   Genes: peg.2673

181. Lysophospholipase L1 (2-acylglycerophosphotidate, n-C12:0) (periplasm) (rxn08796), EC 3.1.1.5
   H2O + 1-dodecanoyl-sn-glycerol 3-phosphate ⇌ H+ + Glycerol-3-phosphate + ddca  (cytosol)
   Genes: peg.2673

182. Lysophospholipase L1 (2-acylglycerophosphotidate, n-C18:1) (periplasm) (rxn08802), EC 3.1.1.5
   H2O + 1-octadec-11-enoyl-sn-glycerol 3-phosphate ⇌ H+ + Glycerol-3-phosphate + octadecenoate  (cytosol)
   Genes: peg.2673

183. glycerol-3-phosphate acyltransferase (C18:1) (rxn08552), EC 2.3.1.15
   Glycerol-3-phosphate + Octadecenoyl-ACP → ACP + 1-octadec-11-enoyl-sn-glycerol 3-phosphate  (cytosol)
   Genes: peg.1388 and peg.1618

184. 1-octadec-7-enoyl-sn-glycerol 3-phosphate O-acyltransferase (n-C18:1) (rxn08089), EC 2.3.1.51
   Octadecenoyl-ACP + 1-octadec-11-enoyl-sn-glycerol 3-phosphate → ACP + 1,2-dioctadec-11-enoyl-sn-glycerol 3-phosphate  (cytosol)
   Genes: peg.1607

185. CDP-diacylglycerol synthetase (n-C18:1) (rxn08312), EC 2.7.7.41
   CTP + 1,2-dioctadec-11-enoyl-sn-glycerol 3-phosphate ⇌ PPi + CDP-1,2-dioctadec-11-enoylglycerol  (cytosol)
   Genes: peg.1438

186. Phosphatidylserine syntase (n-C18:1) (rxn09211), EC 2.7.8.8
   L-Serine + CDP-1,2-dioctadec-11-enoylglycerol → CMP + H+ + phosphatidylserine dioctadec-11-enoyl  (cytosol)
   Genes: peg.1654

187. Phosphatidylserine decarboxylase (n-C18:1) (rxn09203), EC 4.1.1.65
   2 H+ + phosphatidylserine dioctadec-11-enoyl ⇌ CO2 + phosphatidylethanolamine dioctadec-11-enoyl  (cytosol)
   Genes: peg.1653

188. diacylglycerol kinase (n-C18:1) (rxn08300), EC 2.7.1.107
   ATP + 1,2-Diacyl-sn-glycerol dioctadec-11-enoyl ⇌ ADP + 1,2-dioctadec-11-enoyl-sn-glycerol 3-phosphate  (cytosol)
   Genes: peg.508

189. Lysophospholipase L2 (2-acylglycerophosphotidate, n-C18:0) (rxn08822), EC 3.1.1.5
   H2O + 2-octadecanoyl-sn-glycerol 3-phosphate ⇌ H+ + Glycerol-3-phosphate + ocdca  (cytosol)
   Genes: peg.2673

190. glycerol-3-phosphate acyltransferase (C16:0) (rxn08549), EC 2.3.1.15
   Glycerol-3-phosphate + Palmitoyl-ACP → ACP + 1-hexadecanoyl-sn-glycerol 3-phosphate  (cytosol)
   Genes: peg.1388 and peg.1618

191. palmitoyl-1-acylglycerol-3-phosphate O-acyltransferase (rxn10211), EC 2.3.1.51
   Palmitoyl-CoA + 1-hexadecanoyl-sn-glycerol 3-phosphate → CoA + 1,2-dihexadecanoyl-sn-glycerol 3-phosphate  (cytosol)
   Genes: peg.1607

192. diacylglycerol kinase (n-C16:0) (rxn08297), EC 2.7.1.107
   ATP + 1,2-Diacyl-sn-glycerol dihexadecanoyl ⇌ ADP + 1,2-dihexadecanoyl-sn-glycerol 3-phosphate  (cytosol)
   Genes: peg.508

193. CDP-diacylglycerol synthetase (n-C16:0) (rxn08309), EC 2.7.7.41
   CTP + 1,2-dihexadecanoyl-sn-glycerol 3-phosphate ⇌ PPi + CDP-1,2-dihexadecanoylglycerol  (cytosol)
   Genes: peg.1438

194. Phosphatidylserine syntase (n-C16:0) (rxn09208), EC 2.7.8.8
   L-Serine + CDP-1,2-dihexadecanoylglycerol → CMP + H+ + phosphatidylserine dihexadecanoyl  (cytosol)
   Genes: peg.1654

195. Phosphatidylserine decarboxylase (n-C16:0) (rxn09200), EC 4.1.1.65
   2 H+ + phosphatidylserine dihexadecanoyl ⇌ CO2 + phosphatidylethanolamine dihexadecanoyl  (cytosol)
   Genes: peg.1653

196. 1-hexadecanoyl-sn-glycerol 3-phosphate O-acyltransferase (n-C16:0) (rxn08086), EC 2.3.1.51
   Palmitoyl-ACP + 1-hexadecanoyl-sn-glycerol 3-phosphate → ACP + 1,2-dihexadecanoyl-sn-glycerol 3-phosphate  (cytosol)
   Genes: peg.1607

197. Lysophospholipase L2 (2-acylglycerophosphotidate, n-C16:0) (rxn08820), EC 3.1.1.5
   H2O + 2-hexadecanoyl-sn-glycerol 3-phosphate ⇌ H+ + Glycerol-3-phosphate + Palmitate  (cytosol)
   Genes: peg.2673

198. CTP:sn-glycerol-3-phosphate cytidylyltransferase (rxn00621), EC 2.7.7.39
   CTP + Glycerol-3-phosphate ⇌ PPi + CDPglycerol  (cytosol)
   Genes: GAPFILLING

199. stearoyl-lipoteichoic acid synthesis (n=24), linked, unsubstituted (rxn10291), EC 2.7.8.12
   24 CDPglycerol + Diglucosyl-1,2 distearoylglycerol ⇌ 24 CMP + Stearoyllipoteichoic acid (n=24), linked, unsubstituted  (cytosol)
   Genes: INITIALGAPFILLING

200. stearoyl-lipoteichoic acid synthesis (n=24), linked, N-acetylglucosamine substituted (rxn10309), EC 2.7.8.-
   24 UDP-N-acetylglucosamine + Stearoyllipoteichoic acid (n=24), linked, unsubstituted ⇌ 24 UDP + Stearoyllipoteichoic acid (n=24), linked, N-acetyl-D-glucosamine  (cytosol)
   Genes: peg.78

201. stearoyl-lipoteichoic acid synthesis (n=24), linked, glucose substituted (rxn10300), EC 2.4.1.52
   24 UDP-glucose + Stearoyllipoteichoic acid (n=24), linked, unsubstituted ⇌ 24 UDP + Stearoyllipoteichoic acid (n=24), linked, glucose substituted  (cytosol)
   Genes: INITIALGAPFILLING

202. stearoyl-lipoteichoic acid synthesis (n=24), unlinked, D-alanine substituted (rxn10318)
   24 ATP + 24 D-Alanine + Stearoyllipoteichoic acid (n=24), linked, unsubstituted → 24 PPi + 24 AMP + Stearoyllipoteichoic acid (n=24), linked, D-alanine substituted  (cytosol)
   Genes: INITIALGAPFILLING

203. isoheptadecanoyl-lipoteichoic acid synthesis (n=24), linked, unsubstituted (rxn10292), EC 2.7.8.12
   24 CDPglycerol + Diglucosyl-1,2 diisoheptadecanoylglycerol ⇌ 24 CMP + Isoheptadecanoyllipoteichoic acid (n=24), linked, unsubstituted  (cytosol)
   Genes: INITIALGAPFILLING

204. isoheptadecanoyl-lipoteichoic acid synthesis (n=24), linked, N-acetylglucosamine substituted (rxn10310), EC 2.7.8.-
   24 UDP-N-acetylglucosamine + Isoheptadecanoyllipoteichoic acid (n=24), linked, unsubstituted ⇌ 24 UDP + Isoheptadecanoyllipoteichoic acid (n=24), linked, N-acetyl-D-glucosamine  (cytosol)
   Genes: peg.78

205. isoheptadecanoyl-lipoteichoic acid synthesis (n=24), linked, glucose substituted (rxn10301), EC 2.4.1.52
   24 UDP-glucose + Isoheptadecanoyllipoteichoic acid (n=24), linked, unsubstituted ⇌ 24 UDP + Isoheptadecanoyllipoteichoic acid (n=24), linked, glucose substituted  (cytosol)
   Genes: INITIALGAPFILLING

206. isoheptadecanoyl-lipoteichoic acid synthesis (n=24), unlinked, D-alanine substituted (rxn10319)
   24 ATP + 24 D-Alanine + Isoheptadecanoyllipoteichoic acid (n=24), linked, unsubstituted → 24 PPi + 24 AMP + Isoheptadecanoyllipoteichoic acid (n=24), linked, D-alanine substituted  (cytosol)
   Genes: INITIALGAPFILLING

207. anteisoheptadecanoyl-lipoteichoic acid synthesis (n=24), linked, unsubstituted (rxn10293), EC 2.7.8.12
   24 CDPglycerol + Diglucosyl-1,2 dianteisoheptadecanoylglycerol ⇌ 24 CMP + Anteisoheptadecanoyllipoteichoic acid (n=24), linked, unsubstituted  (cytosol)
   Genes: INITIALGAPFILLING

208. anteisoheptadecanoyl-lipoteichoic acid synthesis (n=24), linked, N-acetylglucosamine substituted (rxn10311), EC 2.7.8.-
   24 UDP-N-acetylglucosamine + Anteisoheptadecanoyllipoteichoic acid (n=24), linked, unsubstituted ⇌ 24 UDP + Anteisoheptadecanoyllipoteichoic acid (n=24), linked, N-acetyl-D-glucosamine  (cytosol)
   Genes: peg.78

209. anteisoheptadecanoyl-lipoteichoic acid synthesis (n=24), linked, glucose substituted (rxn10302), EC 2.4.1.52
   24 UDP-glucose + Anteisoheptadecanoyllipoteichoic acid (n=24), linked, unsubstituted ⇌ 24 UDP + Anteisoheptadecanoyllipoteichoic acid (n=24), linked, glucose substituted  (cytosol)
   Genes: INITIALGAPFILLING

210. anteisoheptadecanoyl-lipoteichoic acid synthesis (n=24), unlinked, D-alanine substituted (rxn10320)
   24 ATP + 24 D-Alanine + Anteisoheptadecanoyllipoteichoic acid (n=24), linked, unsubstituted → 24 PPi + 24 AMP + Anteisoheptadecanoyllipoteichoic acid (n=24), linked, D-alanine substituted  (cytosol)
   Genes: INITIALGAPFILLING

211. Lysophospholipase L1 (2-acylglycerophosphoethanolamine, n-C16:0) (periplasm) (rxn08806), EC 3.1.1.5
   H2O + 1-Acyl-sn-glycero-3-phosphoethanolamine hexadecanoyl ⇌ H+ + Palmitate + Glycerophosphoethanolamine  (cytosol)
   Genes: peg.2673

212. Lysophospholipase L2 (2-acylglycerophosphoethanolamine, n-C16:0) (rxn08841), EC 3.1.1.5
   H2O + 2-Acyl-sn-glycero-3-phosphoethanolamine (n-C16:0) ⇌ H+ + Palmitate + Glycerophosphoethanolamine  (cytosol)
   Genes: peg.2673

213. Lysophospholipase L1 (2-acylglycerophosphoglycerol, n-C16:0) (periplasm) (rxn08813), EC 3.1.1.5
   H2O + 1-Acyl-sn-glycero-3-phosphoglycerol hexadecanoyl ⇌ H+ + Palmitate + Glycerophosphoglycerol  (cytosol)
   Genes: peg.2673

214. Lysophospholipase L2 (2-acylglycerophosphoglycerol, n-C16:0) (rxn08848), EC 3.1.1.5
   H2O + 2-Acyl-sn-glycero-3-phosphoglycerol hexadecanoyl ⇌ H+ + Palmitate + Glycerophosphoglycerol  (cytosol)
   Genes: peg.2673

215. Lysophospholipase L1 (2-acylglycerophosphoglycerol, n-C12:0) (periplasm) (rxn08810), EC 3.1.1.5
   H2O + 1-Acyl-sn-glycero-3-phosphoglycerol dodecanoyl ⇌ H+ + ddca + Glycerophosphoglycerol  (cytosol)
   Genes: peg.2673

216. Lysophospholipase L2 (2-acylglycerophosphoethanolamine, n-C12:0) (rxn08838), EC 3.1.1.5
   H2O + 2-Acyl-sn-glycero-3-phosphoethanolamine dodecanoyl ⇌ H+ + Glycerophosphoethanolamine + ddca  (cytosol)
   Genes: peg.2673

217. Lysophospholipase L2 (2-acylglycerophosphoethanolamine, n-C16:1) (rxn08842), EC 3.1.1.5
   H2O + 2-Acyl-sn-glycero-3-phosphoethanolamine hexadec-9-enoyl ⇌ H+ + Glycerophosphoethanolamine + hexadecenoate  (cytosol)
   Genes: peg.2673

218. Lysophospholipase L1 (2-acylglycerophosphoethanolamine, n-C16:1) (periplasm) (rxn08807), EC 3.1.1.5
   H2O + 1-Acyl-sn-glycero-3-phosphoethanolamine hexadec-9-enoyl ⇌ H+ + Glycerophosphoethanolamine + hexadecenoate  (cytosol)
   Genes: peg.2673

219. Lysophospholipase L1 (2-acylglycerophosphoethanolamine, n-C18:1) (periplasm) (rxn08809), EC 3.1.1.5
   H2O + L-2-Lysophosphatidylethanolamine ⇌ H+ + Glycerophosphoethanolamine + octadecenoate  (cytosol)
   Genes: peg.2673

220. Lysophospholipase L2 (2-acylglycerophosphoethanolamine, n-C18:1) (rxn08844), EC 3.1.1.5
   H2O + 2-Acyl-sn-glycero-3-phosphoethanolamine octadec-11-enoyl ⇌ H+ + Glycerophosphoethanolamine + octadecenoate  (cytosol)
   Genes: peg.2673

221. Lysophospholipase L1 (2-acylglycerophosphoethanolamine, n-C14:0) (periplasm) (rxn08804), EC 3.1.1.5
   H2O + 1-Acyl-sn-glycero-3-phosphoethanolamine tetradecanoyl ⇌ H+ + Glycerophosphoethanolamine + Myristic acid  (cytosol)
   Genes: peg.2673

222. Lysophospholipase L2 (2-acylglycerophosphoethanolamine, n-C14:0) (rxn08839), EC 3.1.1.5
   H2O + 2-Acyl-sn-glycero-3-phosphoethanolamine tetradecanoyl ⇌ H+ + Glycerophosphoethanolamine + Myristic acid  (cytosol)
   Genes: peg.2673

223. Lysophospholipase L2 (2-acylglycerophosphoethanolamine, n-C18:0) (rxn08843), EC 3.1.1.5
   H2O + 2-Acyl-sn-glycero-3-phosphoethanolamine (n-C18:0) ⇌ H+ + Glycerophosphoethanolamine + ocdca  (cytosol)
   Genes: peg.2673

224. Lysophospholipase L1 (2-acylglycerophosphoethanolamine, n-C14:1) (periplasm) (rxn08805), EC 3.1.1.5
   H2O + 1-Acyl-sn-glycero-3-phosphoethanolamine tetradec-7-enoyl ⇌ H+ + Glycerophosphoethanolamine + tetradecenoate  (cytosol)
   Genes: peg.2673

225. Lysophospholipase L1 (2-acylglycerophosphoethanolamine, n-C12:0) (periplasm) (rxn08803), EC 3.1.1.5
   H2O + 1-Acyl-sn-glycero-3-phosphoethanolamine dodecanoyl ⇌ H+ + Glycerophosphoethanolamine + ddca  (cytosol)
   Genes: peg.2673

226. Lysophospholipase L2 (2-acylglycerophosphoethanolamine, n-C14:1) (rxn08840), EC 3.1.1.5
   H2O + 2-Acyl-sn-glycero-3-phosphoethanolamine tetradec-7-enoyl ⇌ H+ + Glycerophosphoethanolamine + tetradecenoate  (cytosol)
   Genes: peg.2673

227. Lysophospholipase L2 (2-acylglycerophosphoglycerol, n-C14:1) (rxn08847), EC 3.1.1.5
   H2O + 2-Acyl-sn-glycero-3-phosphoglycerol tetradec-7-enoyl ⇌ H+ + Glycerophosphoglycerol + tetradecenoate  (cytosol)
   Genes: peg.2673

228. Lysophospholipase L1 (2-acylglycerophosphoglycerol, n-C18:0) (periplasm) (rxn08815), EC 3.1.1.5
   H2O + 1-Acyl-sn-glycero-3-phosphoglycerol octadecanoyl ⇌ H+ + ocdca + Glycerophosphoglycerol  (cytosol)
   Genes: peg.2673

229. fatty-acid--CoA ligase (octadecanoate) (rxn09449), EC 6.2.1.3
   ATP + CoA + H+ + ocdca → PPi + AMP + strcoa  (cytosol)
   Genes: (peg.2889) or (peg.590) or (peg.764)

230. Lysophospholipase L2 (2-acylglycerophosphoglycerol, n-C18:0) (rxn08850), EC 3.1.1.5
   H2O + 2-Acyl-sn-glycero-3-phosphoglycerol octadecanoyl ⇌ H+ + ocdca + Glycerophosphoglycerol  (cytosol)
   Genes: peg.2673

231. Lysophospholipase L1 (2-acylglycerophosphoglycerol, n-C16:1) (periplasm) (rxn08814), EC 3.1.1.5
   H2O + 1-Acyl-sn-glycero-3-phosphoglycerol hexadec-9-enoyl ⇌ H+ + Glycerophosphoglycerol + hexadecenoate  (cytosol)
   Genes: peg.2673

232. Lysophospholipase L1 (2-acylglycerophosphoglycerol, n-C18:1) (periplasm) (rxn08816), EC 3.1.1.5
   H2O + 1-Acyl-sn-glycero-3-phosphoglycerol octadec-11-enoyl ⇌ H+ + Glycerophosphoglycerol + octadecenoate  (cytosol)
   Genes: peg.2673

233. Lysophospholipase L2 (2-acylglycerophosphoglycerol, n-C14:0) (rxn08846), EC 3.1.1.5
   H2O + 2-Acyl-sn-glycero-3-phosphoglycerol tetradecanoyl ⇌ H+ + Glycerophosphoglycerol + Myristic acid  (cytosol)
   Genes: peg.2673

234. Lysophospholipase L2 (2-acylglycerophosphoglycerol, n-C12:0) (rxn08845), EC 3.1.1.5
   H2O + 2-Acyl-sn-glycero-3-phosphoglycerol dodecanoyl ⇌ H+ + ddca + Glycerophosphoglycerol  (cytosol)
   Genes: peg.2673

235. Lysophospholipase L2 (2-acylglycerophosphoglycerol, n-C16:1) (rxn08849), EC 3.1.1.5
   H2O + 2-Acyl-sn-glycero-3-phosphoglycerol hexadec-9-enoyl ⇌ H+ + Glycerophosphoglycerol + hexadecenoate  (cytosol)
   Genes: peg.2673

236. Lysophospholipase L1 (2-acylglycerophosphoglycerol, n-C14:1) (periplasm) (rxn08812), EC 3.1.1.5
   H2O + 1-Acyl-sn-glycero-3-phosphoglycerol tetradec-7-enoyl ⇌ H+ + Glycerophosphoglycerol + tetradecenoate  (cytosol)
   Genes: peg.2673

237. fatty-acid--CoA ligase (hexadecenoate), peroxisomal (rxn09450), EC 6.2.1.3
   ATP + CoA + H+ + hexadecenoate → PPi + AMP + Hexadecenoyl-CoA  (cytosol)
   Genes: (peg.2889) or (peg.590) or (peg.764)

238. fatty-acid--CoA ligase (tetradecanoate) (rxn05736), EC 6.2.1.3
   ATP + CoA + H+ + Myristic acid → PPi + AMP + Myristoyl-CoA  (cytosol)
   Genes: (peg.2889) or (peg.590) or (peg.764)

239. fatty-acid--CoA ligase (octadecenoate) (rxn09448), EC 6.2.1.3
   ATP + CoA + H+ + octadecenoate → PPi + AMP + Octadecenoyl-CoA  (cytosol)
   Genes: (peg.2889) or (peg.590) or (peg.764)

240. 1-tetradecanoyl-sn-glycerol 3-phosphate O-acyltransferase (n-C12:0) (rxn08083), EC 2.3.1.51
   Dodecanoyl-ACP + 1-dodecanoyl-sn-glycerol 3-phosphate → ACP + 1,2-didodecanoyl-sn-glycerol 3-phosphate  (cytosol)
   Genes: peg.1607

241. CDP-diacylglycerol synthetase (n-C12:0) (rxn08306), EC 2.7.7.41
   CTP + 1,2-didodecanoyl-sn-glycerol 3-phosphate ⇌ PPi + CDP-1,2-didodecanoylglycerol  (cytosol)
   Genes: peg.1438

242. Phosphatidylserine syntase (n-C12:0) (rxn09205), EC 2.7.8.8
   L-Serine + CDP-1,2-didodecanoylglycerol → CMP + H+ + phosphatidylserine didodecanoyl  (cytosol)
   Genes: peg.1654

243. Phosphatidylserine decarboxylase (n-C12:0) (rxn09197), EC 4.1.1.65
   2 H+ + phosphatidylserine didodecanoyl ⇌ CO2 + phosphatidylethanolamine didodecanoyl  (cytosol)
   Genes: peg.1653

244. diacylglycerol kinase (n-C12:0) (rxn08294), EC 2.7.1.107
   ATP + 1,2-Diacyl-sn-glycerol didodecanoyl ⇌ ADP + 1,2-didodecanoyl-sn-glycerol 3-phosphate  (cytosol)
   Genes: peg.508

245. 5-methyl-3-oxo-hexanoyl-ACP:NADP+ oxidoreductase (rxn05385), EC 1.1.1.0
   NADPH + H+ + 5-methyl-3-oxo-hexanoyl-ACP ⇌ NADP + 5-methyl-3-hydroxy-hexanoyl-ACP  (cytosol)
   Genes: (peg.1392) or (peg.1920) or (peg.771) or (peg.928)

246. 5-methyl-3-hydroxy-hexanoyl-ACP hydro-lyase (rxn05386), EC 4.2.1.0
   5-methyl-3-hydroxy-hexanoyl-ACP ⇌ H2O + 5-methyl-trans-hex-2-enoyl-ACP  (cytosol)
   Genes: peg.115

247. 5-methyl-trans-hex-2-enoyl-ACP:NADP+ oxidoreductase (A-specific) (rxn05387), EC 1.3.1.0
   NADPH + H+ + 5-methyl-trans-hex-2-enoyl-ACP → NADP + 5-methyl-hexanoyl-ACP  (cytosol)
   Genes: peg.551

248. 5-methyl-hexanoyl-ACP:malonyl-[acyl-carrier-protein] C-acyltransferase (decarboxylating) (rxn05388), EC 2.3.1.0
   H+ + Malonyl-acyl-carrierprotein- + 5-methyl-hexanoyl-ACP → CO2 + ACP + 7-methyl-3-oxo-octanoyl-ACP  (cytosol)
   Genes: (peg.1389 and peg.920) or (peg.2110 and peg.920) or (peg.774 and peg.920)

249. 7-methyl-3-oxo-octanoyl-ACP:NADP+ oxidoreductase (rxn05389), EC 1.1.1.0
   NADPH + H+ + 7-methyl-3-oxo-octanoyl-ACP ⇌ NADP + 7-methyl-3-hydroxy-octanoyl-ACP  (cytosol)
   Genes: (peg.1392) or (peg.1920) or (peg.771) or (peg.928)

250. 7-methyl-3-hydroxy-octanoyl-ACP hydro-lyase (rxn05390), EC 4.2.1.0
   7-methyl-3-hydroxy-octanoyl-ACP ⇌ H2O + 7-methyl-trans-oct-2-enoyl-ACP  (cytosol)
   Genes: peg.115

251. 7-methyl-trans-oct-2-enoyl-ACP:NADP+ oxidoreductase (A-specific) (rxn05391), EC 1.3.1.0
   NADPH + H+ + 7-methyl-trans-oct-2-enoyl-ACP → NADP + 7-methyl-octanoyl-ACP  (cytosol)
   Genes: peg.551

252. 7-methyl-octanoyl-ACP:malonyl-[acyl-carrier-protein] C-acyltransferase (decarboxylating) (rxn05392), EC 2.3.1.0
   H+ + Malonyl-acyl-carrierprotein- + 7-methyl-octanoyl-ACP → CO2 + ACP + 9-methyl-3-oxo-decanoyl-ACP  (cytosol)
   Genes: (peg.1389 and peg.920) or (peg.2110 and peg.920) or (peg.774 and peg.920)

253. 9-methyl-3-oxo-decanoyl-ACP:NADP+ oxidoreductase (rxn05393), EC 1.1.1.0
   NADPH + H+ + 9-methyl-3-oxo-decanoyl-ACP ⇌ NADP + 9-methyl-3-hydroxy-decanoyl-ACP  (cytosol)
   Genes: (peg.1392) or (peg.1920) or (peg.771) or (peg.928)

254. 9-methyl-3-hydroxy-decanoyl-ACP hydro-lyase (rxn05394), EC 4.2.1.0
   9-methyl-3-hydroxy-decanoyl-ACP ⇌ H2O + 9-methyl-trans-dec-2-enoyl-ACP  (cytosol)
   Genes: peg.115

255. 9-methyl-trans-dec-2-enoyl-ACP:NAD+ oxidoreductase (A-specific) (rxn05441), EC 1.3.1.0
   NADH + H+ + 9-methyl-trans-dec-2-enoyl-ACP → NAD + 9-methyl-decanoyl-ACP  (cytosol)
   Genes: peg.2801

256. 9-methyl-decanoyl-ACP:malonyl-[acyl-carrier-protein] C-acyltransferase (decarboxylating) (rxn05396), EC 2.3.1.0
   H+ + Malonyl-acyl-carrierprotein- + 9-methyl-decanoyl-ACP → CO2 + ACP + 11-methyl-3-oxo-dodecanoyl-ACP  (cytosol)
   Genes: (peg.1389 and peg.920) or (peg.2110 and peg.920) or (peg.774 and peg.920)

257. 11-methyl-3-oxo-dodecanoyl-ACP:NADP+ oxidoreductase (rxn05397), EC 1.1.1.0
   NADPH + H+ + 11-methyl-3-oxo-dodecanoyl-ACP ⇌ NADP + 11-methyl-3-hydroxy-dodecanoyl-ACP  (cytosol)
   Genes: (peg.1392) or (peg.1920) or (peg.771) or (peg.928)

258. 11-methyl-3-hydroxy-dodecanoyl-ACP hydro-lyase (rxn05398), EC 4.2.1.0
   11-methyl-3-hydroxy-dodecanoyl-ACP ⇌ H2O + 11-methyl-trans-dodec-2-enoyl-ACP  (cytosol)
   Genes: peg.115

259. 11-methyl-trans-dodec-2-enoyl-ACP:NAD+ oxidoreductase (A-specific) (rxn05442), EC 1.3.1.0
   NADH + H+ + 11-methyl-trans-dodec-2-enoyl-ACP → NAD + 11-methyl-dodecanoyl-ACP  (cytosol)
   Genes: peg.2801

260. 11-methyl-dodecanoyl-ACP:malonyl-[acyl-carrier-protein] C-acyltransferase (decarboxylating) (rxn05400), EC 2.3.1.0
   H+ + Malonyl-acyl-carrierprotein- + 11-methyl-dodecanoyl-ACP → CO2 + ACP + 13-methyl-3-oxo-tetra-decanoyl-ACP  (cytosol)
   Genes: (peg.1389 and peg.920) or (peg.2110 and peg.920) or (peg.774 and peg.920)

261. 13-methyl-3-oxo-tetra-decanoyl-ACP:NADP+ oxidoreductase (rxn05401), EC 1.1.1.0
   NADPH + H+ + 13-methyl-3-oxo-tetra-decanoyl-ACP ⇌ NADP + 13-methyl-3-hydroxy-tetra-decanoyl-ACP  (cytosol)
   Genes: (peg.1392) or (peg.1920) or (peg.771) or (peg.928)

262. 13-methyl-3-hydroxy-tetra-decanoyl-ACP hydro-lyase (rxn05402), EC 4.2.1.0
   13-methyl-3-hydroxy-tetra-decanoyl-ACP ⇌ H2O + 13-methyl-trans-tetra-dec-2-enoyl-ACP  (cytosol)
   Genes: peg.115

263. 13-methyl-trans-tetra-dec-2-enoyl-ACP:NADP+ oxidoreductase (A-specific) (rxn05403), EC 1.3.1.0
   NADPH + H+ + 13-methyl-trans-tetra-dec-2-enoyl-ACP → NADP + 13-methyl-tetra-decanoyl-ACP  (cytosol)
   Genes: peg.551

264. 13-methyl-tetra-decanoyl-ACP:malonyl-[acyl-carrier-protein] C-acyltransferase (decarboxylating) (rxn05404), EC 2.3.1.0
   H+ + Malonyl-acyl-carrierprotein- + 13-methyl-tetra-decanoyl-ACP → CO2 + ACP + 15-methyl-3-oxo-hexa-decanoyl-ACP  (cytosol)
   Genes: (peg.1389 and peg.920) or (peg.2110 and peg.920) or (peg.774 and peg.920)